A KEGG organism pathway
Organism: Marinomonas rhizomae (Prokaryotes > Bacteria > other Gammaproteobacteria > Marinomonas)
Projected from a reference pathway through KEGG orthologs, so not all of it need apply to this organism.
Only part of this genome's gene assignments is listed here. (part 5 of 6)

[Further reactions]
Pseudaminic acid <=> CMP-pseudaminic acid. Pseudaminic acid + CTP <=> CMP-pseudaminic acid + Diphosphate (R09843, EC 2.7.7.81). Catalysed by pseudaminic acid cytidylyltransferase: pseF (KDW99_16110).
L-Tyrosine <=> 3-(4-Hydroxyphenyl)pyruvate. L-Tyrosine + 2-Oxoglutarate <=> 3-(4-Hydroxyphenyl)pyruvate + L-Glutamate (R00734, EC 2.6.1.1, 2.6.1.9). Catalysed by aspartate aminotransferase: KDW99_16060; histidinol-phosphate aminotransferase: KDW99_04955.
Reduced FMN <=> FMN. Reduced FMN + NAD+ <=> FMN + NADH + H+ (R05705, EC 1.5.1.36). Catalysed by 4-hydroxyphenylacetate 3-hydroxylase, reductase component: KDW99_14405.
3,4-Dihydroxyphenylacetate <=> 2-Hydroxy-5-carboxymethylmuconate semialdehyde. 3,4-Dihydroxyphenylacetate + Oxygen <=> 2-Hydroxy-5-carboxymethylmuconate semialdehyde (R03303, EC 1.13.11.15). Catalysed by 3,4-dihydroxyphenylacetate 2,3-dioxygenase: hpaD (KDW99_14190).
2-Hydroxy-5-carboxymethylmuconate semialdehyde <=> 5-Carboxymethyl-2-hydroxymuconate. 2-Hydroxy-5-carboxymethylmuconate semialdehyde + NAD+ + H2O <=> 5-Carboxymethyl-2-hydroxymuconate + NADH + H+ (R04418, EC 1.2.1.60). Catalysed by 5-carboxymethyl-2-hydroxymuconic-semialdehyde dehydrogenase: hpaE (KDW99_14215).
D-Galacturonate <=> D-Tagaturonate (R01983, EC 5.3.1.12). Catalysed by glucuronate isomerase: uxaC.
GTP <=> (8S)-3',8-Cyclo-7,8-dihydroguanosine 5'-triphosphate. GTP + S-Adenosyl-L-methionine + Reduced acceptor <=> (8S)-3',8-Cyclo-7,8-dihydroguanosine 5'-triphosphate + 5'-Deoxyadenosine + L-Methionine + Acceptor (R09394, EC 4.1.99.22). Catalysed by GTP 3',8-cyclase: moaA (KDW99_05670).
(8S)-3',8-Cyclo-7,8-dihydroguanosine 5'-triphosphate <=> Precursor Z. (8S)-3',8-Cyclo-7,8-dihydroguanosine 5'-triphosphate + H2O <=> Precursor Z + Diphosphate (R11372, EC 4.6.1.17). Catalysed by cyclic pyranopterin monophosphate synthase: moaC (KDW99_09390).
Molybdopterin <=> Adenylated molybdopterin. ATP + Molybdopterin <=> Diphosphate + Adenylated molybdopterin (R09726, EC 2.7.7.75). Catalysed by molybdopterin adenylyltransferase: moaB (KDW99_05665).
8-Amino-7-(carboxyamino)nonanoate <=> Dethiobiotin. 8-Amino-7-(carboxyamino)nonanoate + ATP <=> Dethiobiotin + ADP + Orthophosphate (R12934, EC 6.3.3.3). Catalysed by dethiobiotin synthetase: bioD.
S-Adenosyl-L-methionine <=> S-Adenosyl-L-homocysteine. S-Adenosyl-L-methionine + DNA cytosine <=> S-Adenosyl-L-homocysteine + 5-Methylcytosine in DNA (R04858, EC 2.1.1.37). Catalysed by DNA (cytosine-5)-methyltransferase 1: dcm (KDW99_19860).
L-Arginine <=> Agmatine. L-Arginine <=> Agmatine + CO2 (R00566, EC 4.1.1.19). Catalysed by arginine decarboxylase: speA (KDW99_07135).
Sulfate <=> Adenylyl sulfate. ATP + Sulfate <=> Diphosphate + Adenylyl sulfate (R00529, EC 2.7.7.4). Catalysed by sulfate adenylyltransferase subunit 1: cysN (KDW99_09940); sulfate adenylyltransferase subunit 2: cysD (KDW99_09935).
D-Galactose <=> alpha-D-Galactose (R10619, EC 5.1.3.3). Catalysed by aldose 1-epimerase: KDW99_12435.
1-Pyrroline-4-hydroxy-2-carboxylate <=> 2,5-Dioxopentanoate. 1-Pyrroline-4-hydroxy-2-carboxylate + H2O <=> 2,5-Dioxopentanoate + Ammonia (R02280, EC 3.5.4.22). Catalysed by 1-pyrroline-4-hydroxy-2-carboxylate deaminase: KDW99_00250.
L-Arogenate <=> L-Phenylalanine. L-Arogenate <=> L-Phenylalanine + H2O + CO2 (R00691, EC 4.2.1.51). Catalysed by chorismate mutase / prephenate dehydratase: pheA.
gamma-L-Glutamyl-L-cysteine <=> Glutathione. ATP + gamma-L-Glutamyl-L-cysteine + Glycine <=> ADP + Orthophosphate + Glutathione (R00497, EC 6.3.2.3). Catalysed by glutathione synthase: gshB (KDW99_19655).
Nitrite <=> Ammonia. Ammonia + 3 NAD+ + 2 H2O <=> Nitrite + 3 NADH + 3 H+ (R00787, EC 1.7.1.15). Catalysed by nitrite reductase (NADH) large subunit: nirB (KDW99_07260); nitrite reductase (NADH) small subunit: nirD (KDW99_07265).
D-Glucose 1-phosphate <=> D-Glucose 6-phosphate (R08639, EC 5.4.2.2). Catalysed by phosphoglucomutase: pgm.
Hexadecanoic acid <=> Palmitoyl-CoA. ATP + Hexadecanoic acid + CoA <=> AMP + Palmitoyl-CoA + Diphosphate (R01280, EC 6.2.1.3). Catalysed by long-chain-fatty-acid---CoA ligase: KDW99_13325.
D-Ribose 5-phosphate <=> 5-Phospho-alpha-D-ribose 1-diphosphate. ATP + D-Ribose 5-phosphate <=> AMP + 5-Phospho-alpha-D-ribose 1-diphosphate (R01049, EC 2.7.6.1). Catalysed by ribose-phosphate pyrophosphokinase: KDW99_04665.
2-Oxoadipate <=> Glutaryl-CoA. 2-Oxoadipate + CoA + NAD+ <=> Glutaryl-CoA + CO2 + NADH + H+ (R01933, EC 1.2.1.-). Catalysed by dihydrolipoyl dehydrogenase: lpdA; 2-oxoglutarate dehydrogenase E2 component (dihydrolipoamide succinyltransferase): odhB.
Malonyl-[acyl-carrier protein] + Hexadecanoyl-[acp] <=> 3-Oxostearoyl-[acp]. Hexadecanoyl-[acp] + Malonyl-[acyl-carrier protein] <=> 3-Oxostearoyl-[acp] + Acyl-carrier protein + CO2 (R07762, EC 2.3.1.179, 2.3.1.41). Catalysed by 3-oxoacyl-[acyl-carrier-protein] synthase I: fabB; 3-oxoacyl-[acyl-carrier-protein] synthase II: fabF.
3-Oxostearoyl-[acp] <=> (3R)-3-Hydroxyoctadecanoyl-[acyl-carrier protein]. 3-Oxostearoyl-[acp] + NADPH + H+ <=> (3R)-3-Hydroxyoctadecanoyl-[acyl-carrier protein] + NADP+ (R07763, EC 1.1.1.100). Catalysed by 3-oxoacyl-[acyl-carrier protein] reductase: fabG.
(3R)-3-Hydroxyoctadecanoyl-[acyl-carrier protein] <=> (2E)-Octadecenoyl-[acp]. (3R)-3-Hydroxyoctadecanoyl-[acyl-carrier protein] <=> (2E)-Octadecenoyl-[acp] + H2O (R07764, EC 2.3.1.-, 4.2.1.-). Catalysed by 3-hydroxyacyl-[acyl-carrier-protein] dehydratase: fabZ.
Retinol <=> Retinal. Retinol + NAD+ <=> Retinal + NADH + H+ (R02124, EC 1.1.1.1). Catalysed by alcohol dehydrogenase: KDW99_01015; alcohol dehydrogenase, propanol-preferring: adhP (KDW99_10235).
Pantetheine 4'-phosphate <=> Dephospho-CoA. Dephospho-CoA + H2O <=> Pantetheine 4'-phosphate + AMP (R03036, EC 3.6.1.9). Catalysed by nucleoside triphosphate diphosphatase: mazG (KDW99_05360).
Acetoacetyl-CoA <=> Acetoacetate. Succinyl-CoA + Acetoacetate <=> Succinate + Acetoacetyl-CoA (R00410, EC 2.8.3.5). Catalysed by 3-oxoacid CoA-transferase subunit A: KDW99_14045.
(S)-3-Hydroxybutanoyl-CoA <=> (R)-3-Hydroxybutanoyl-CoA (R03276, EC 5.1.2.3). Catalysed by 3-hydroxyacyl-CoA dehydrogenase / enoyl-CoA hydratase / 3-hydroxybutyryl-CoA epimerase / enoyl-CoA isomerase: fadB.
Crotonoyl-CoA <=> Butanoyl-CoA. Butanoyl-CoA + NAD+ <=> Crotonoyl-CoA + NADH + H+ (R01171, EC 1.3.1.44). Catalysed by enoyl-[acyl-carrier protein] reductase / trans-2-enoyl-CoA reductase (NAD+): KDW99_07010.
3-Oxopropanoate <=> beta-Alanine. beta-Alanine + 2-Oxoglutarate <=> 3-Oxopropanoate + L-Glutamate (R00908, EC 2.6.1.19). Catalysed by 4-aminobutyrate aminotransferase / (S)-3-amino-2-methylpropionate transaminase / 5-aminovalerate transaminase: gabT.
Propanoyl-CoA <=> Propanoyl phosphate. Propanoyl-CoA + Orthophosphate <=> Propanoyl phosphate + CoA (R00921, EC 2.3.1.8). Catalysed by phosphate acetyltransferase: pta.
Methylmalonate <=> (R)-Methylmalonyl-CoA. Methylmalonate + CoA + ATP <=> (R)-Methylmalonyl-CoA + AMP + Diphosphate (R03383, EC 6.2.1.-). Catalysed by malonyl-CoA/methylmalonyl-CoA synthetase: KDW99_17320.
Propanoyl-CoA <=> 2-Methylacetoacetyl-CoA. Propanoyl-CoA + Acetyl-CoA <=> CoA + 2-Methylacetoacetyl-CoA (R00927, EC 2.3.1.16). Catalysed by acetyl-CoA acyltransferase: fadA.
L-Glutamate <=> L-Glutamine. L-Glutamine + H2O <=> L-Glutamate + Ammonia (R00256, EC 3.5.1.2, 6.3.5.5). Catalysed by glutaminase: glsB (KDW99_03645); carbamoyl-phosphate synthase large subunit: carB; carbamoyl-phosphate synthase small subunit: carA.
L-Glutamate <=> D-Glutamate (R00260, EC 5.1.1.3). Catalysed by glutamate racemase: murI (KDW99_09795).
2-Oxoglutarate <=> L-Glutamate. 2 L-Glutamate + NADP+ <=> L-Glutamine + 2-Oxoglutarate + NADPH + H+ (R00114, EC 1.4.1.13). Catalysed by glutamate synthase (NADPH) large chain: gltB.
L-Glutamate <=> (S)-1-Pyrroline-5-carboxylate. (S)-1-Pyrroline-5-carboxylate + NAD+ + 2 H2O <=> L-Glutamate + NADH + H+ (R00707, EC 1.2.1.88). Catalysed by RHH-type transcriptional regulator, proline utilization regulon repressor / proline dehydrogenase / delta 1-pyrroline-5-carboxylate dehydrogenase: putA.
2-Oxoglutarate <=> L-Glutamate. L-Glutamate + NAD+ + H2O <=> 2-Oxoglutarate + Ammonia + NADH + H+ (R00243, EC 1.4.1.2). Catalysed by glutamate dehydrogenase: KDW99_04835.
(4R)-4-Hydroxy-2-oxoglutarate <=> L-erythro-4-Hydroxyglutamate. L-erythro-4-Hydroxyglutamate + 2-Oxoglutarate <=> (4R)-4-Hydroxy-2-oxoglutarate + L-Glutamate (R05052, EC 2.6.1.1). Catalysed by aspartate aminotransferase: KDW99_16060.
L-erythro-4-Hydroxyglutamate <=> L-1-Pyrroline-3-hydroxy-5-carboxylate. L-1-Pyrroline-3-hydroxy-5-carboxylate + NAD+ + 2 H2O <=> L-erythro-4-Hydroxyglutamate + NADH + H+ (R04444, EC 1.2.1.88). Catalysed by RHH-type transcriptional regulator, proline utilization regulon repressor / proline dehydrogenase / delta 1-pyrroline-5-carboxylate dehydrogenase: putA.
L-erythro-4-Hydroxyglutamate <=> L-1-Pyrroline-3-hydroxy-5-carboxylate. L-1-Pyrroline-3-hydroxy-5-carboxylate + NADP+ + 2 H2O <=> L-erythro-4-Hydroxyglutamate + NADPH + H+ (R04445, EC 1.2.1.88). Catalysed by RHH-type transcriptional regulator, proline utilization regulon repressor / proline dehydrogenase / delta 1-pyrroline-5-carboxylate dehydrogenase: putA.
L-erythro-4-Hydroxyglutamate <=> L-4-Hydroxyglutamate semialdehyde. L-erythro-4-Hydroxyglutamate + NADH + H+ <=> L-4-Hydroxyglutamate semialdehyde + NAD+ + H2O (R05051, EC 1.2.1.88). Catalysed by RHH-type transcriptional regulator, proline utilization regulon repressor / proline dehydrogenase / delta 1-pyrroline-5-carboxylate dehydrogenase: putA.
L-Serine + Glyoxylate <=> Glycine + Hydroxypyruvate. L-Serine + Pyruvate <=> Hydroxypyruvate + L-Alanine (R00585, EC 2.6.1.51). Catalysed by alanine-glyoxylate transaminase / serine-glyoxylate transaminase / serine-pyruvate transaminase: KDW99_07905.
Glycine <=> L-2-Amino-3-oxobutanoic acid. Acetyl-CoA + Glycine <=> CoA + L-2-Amino-3-oxobutanoic acid (R00371, EC 2.3.1.29). Catalysed by glycine C-acetyltransferase: KDW99_03665.
L-Threonine <=> L-2-Amino-3-oxobutanoic acid. L-Threonine + NAD+ <=> L-2-Amino-3-oxobutanoic acid + NADH + H+ (R01465, EC 1.1.1.103). Catalysed by threonine 3-dehydrogenase: tdh (KDW99_03660).
Oxaloacetate <=> Pyruvate. Oxaloacetate <=> Pyruvate + CO2 (R00217, EC 4.1.1.112). Catalysed by oxaloacetate decarboxylase: KDW99_13495.
Pyruvate <=> (S)-Lactate. (S)-Lactate + 2 Ferricytochrome c <=> Pyruvate + 2 Ferrocytochrome c + 2 H+ (R00196, EC 1.1.2.3). Catalysed by L-lactate dehydrogenase (cytochrome): KDW99_17125.
Acetate <=> Acetyl adenylate. ATP + Acetate <=> Diphosphate + Acetyl adenylate (R00316, EC 6.2.1.1). Catalysed by acetyl-CoA synthetase: acs.
Acetyl adenylate <=> Acetyl-CoA. Acetyl adenylate + CoA <=> AMP + Acetyl-CoA (R00236, EC 6.2.1.1). Catalysed by acetyl-CoA synthetase: acs.
Acetaldehyde <=> Acetate. Acetaldehyde + NADP+ + H2O <=> Acetate + NADPH + H+ (R00711, EC 1.2.1.-). Catalysed by aldehyde dehydrogenase: KDW99_14895.
Pyruvate <=> Acetyl-CoA. Pyruvate + CoA + NAD+ <=> Acetyl-CoA + CO2 + NADH + H+ (R00209, EC 1.2.1.104). Catalysed by pyruvate dehydrogenase E1 component: aceE (KDW99_10570); dihydrolipoyl dehydrogenase: lpdA; pyruvate dehydrogenase E2 component (dihydrolipoyllysine-residue acetyltransferase): aceF (KDW99_10565).
Pyruvate <=> (R)-Lactate. (R)-Lactate + NAD+ <=> Pyruvate + NADH + H+ (R00704, EC 1.1.1.28). Catalysed by D-lactate dehydrogenase (quinone): dld (KDW99_07630).
Pyruvate <=> L-Cysteine. L-Cysteine + H2O <=> Hydrogen sulfide + Pyruvate + Ammonia (R00782, EC 4.4.1.13). Catalysed by cysteine-S-conjugate beta-lyase: KDW99_15905.
L-Cystine <=> Thiocysteine. L-Cystine + H2O <=> Pyruvate + Ammonia + Thiocysteine (R02408, EC 4.4.1.13). Catalysed by cysteine-S-conjugate beta-lyase: KDW99_15905.
L-Cysteate <=> 3-Sulfopyruvate. L-Cysteate + 2-Oxoglutarate <=> 3-Sulfopyruvate + L-Glutamate (R02433, EC 2.6.1.1). Catalysed by aspartate aminotransferase: KDW99_16060.
3-Sulfinylpyruvate <=> 3-Sulfino-L-alanine. 3-Sulfino-L-alanine + 2-Oxoglutarate <=> 3-Sulfinylpyruvate + L-Glutamate (R02619, EC 2.6.1.1). Catalysed by aspartate aminotransferase: KDW99_16060.
Pyruvate <=> (R)-Lactate. (R)-Lactate + Quinone <=> Pyruvate + Hydroquinone (R11591, EC 1.1.5.12). Catalysed by D-lactate dehydrogenase (quinone): dld.
Mercaptopyruvate <=> L-Cysteine. L-Cysteine + 2-Oxoglutarate <=> Mercaptopyruvate + Glutamate (R00896, EC 2.6.1.1). Catalysed by aspartate aminotransferase: KDW99_16060.
Phosphoenolpyruvate <=> Pyruvate. Nucleoside triphosphate + Pyruvate <=> NDP + Phosphoenolpyruvate (R02320, EC 2.7.1.40). Catalysed by pyruvate kinase: pyk.
Phosphoenolpyruvate <=> Enolpyruvoyl-2-diphospho-5'-guanosine. Phosphoenolpyruvate + GTP <=> Enolpyruvoyl-2-diphospho-5'-guanosine + Diphosphate (R12646, EC 2.7.7.105). Catalysed by 2-phospho-L-lactate/phosphoenolpyruvate guanylyltransferase: cofC.
Enolpyruvoyl-2-diphospho-5'-guanosine <=> Dehydro coenzyme F420-0. Enolpyruvoyl-2-diphospho-5'-guanosine + 7,8-Didemethyl-8-hydroxy-5-deazariboflavin <=> GMP + Dehydro coenzyme F420-0 (R12648, EC 2.7.8.28). Catalysed by LPPG:FO 2-phospho-L-lactate transferase: KDW99_18325.
Oxaloacetate <=> L-Aspartate. L-Aspartate + H2O + Oxygen <=> Oxaloacetate + Ammonia + Hydrogen peroxide (R00357, EC 1.4.3.16). Catalysed by L-aspartate oxidase: nadB.
Oxaloacetate <=> Pyruvate. Oxaloacetate + 2 Sodium cation <=> Pyruvate + CO2 + 2 Sodium cation (R12212, EC 7.2.4.2). Catalysed by oxaloacetate decarboxylase (Na+ extruding) subunit alpha: oadA (KDW99_16870).
2-Oxoglutarate <=> Succinyl-CoA. 2-Oxoglutarate + CoA + NAD+ <=> Succinyl-CoA + CO2 + NADH + H+ (R08549, EC 1.2.1.105). Catalysed by dihydrolipoyl dehydrogenase: lpdA; 2-oxoglutarate dehydrogenase E2 component (dihydrolipoamide succinyltransferase): odhB.
D-Glutamate <=> D-Glutamine. D-Glutamine + H2O <=> D-Glutamate + Ammonia (R01579, EC 3.5.1.2). Catalysed by glutaminase: glsB.
Succinate semialdehyde <=> 2,4-Dihydroxyhept-2-enedioate. Succinate semialdehyde + Pyruvate <=> 2,4-Dihydroxyhept-2-enedioate (R01647, EC 4.1.2.52). Catalysed by 4-hydroxy-2-oxoheptanedioate aldolase: hpaI (KDW99_14240).
2-Methylprop-2-enoyl-CoA <=> (S)-3-Hydroxyisobutyryl-CoA. 2-Methylprop-2-enoyl-CoA + H2O <=> (S)-3-Hydroxyisobutyryl-CoA (R04224, EC 4.2.1.17). Catalysed by 3-hydroxyacyl-CoA dehydrogenase / enoyl-CoA hydratase / 3-hydroxybutyryl-CoA epimerase / enoyl-CoA isomerase: fadB.
(S)-Methylmalonate semialdehyde <=> Propanoyl-CoA. (S)-Methylmalonate semialdehyde + CoA + NAD+ <=> Propanoyl-CoA + CO2 + NADH + H+ (R00935, EC 1.2.1.27). Catalysed by malonate-semialdehyde dehydrogenase (acetylating) / methylmalonate-semialdehyde dehydrogenase: KDW99_13200.
(S)-Methylmalonate semialdehyde <=> L-3-Aminoisobutanoate. L-3-Aminoisobutanoate + 2-Oxoglutarate <=> (S)-Methylmalonate semialdehyde + L-Glutamate (R04188, EC 2.6.1.22). Catalysed by 4-aminobutyrate aminotransferase / (S)-3-amino-2-methylpropionate transaminase / 5-aminovalerate transaminase: gabT.
L-Phenylalanine <=> 2-Phenylacetamide. L-Phenylalanine + Oxygen <=> 2-Phenylacetamide + CO2 (R00698, EC 1.11.1.21). Catalysed by catalase-peroxidase: katG (KDW99_13260).
4-Hydroxyphenylacetate <=> 3,4-Dihydroxyphenylacetate. 4-Hydroxyphenylacetate + Oxygen + NADH + H+ <=> 3,4-Dihydroxyphenylacetate + NAD+ + H2O (R02698, EC 1.14.14.9). Catalysed by 4-hydroxyphenylacetate 3-hydroxylase, reductase component: KDW99_14405.
Mandelonitrile <=> Prunasin. Prunasin + H2O <=> Mandelonitrile + D-Glucose (R02558, EC 3.2.1.21). Catalysed by beta-glucosidase: KDW99_19510.
Prunasin <=> Amygdalin. Prunasin + D-Glucose <=> Amygdalin + H2O (R02985, EC 3.2.1.21). Catalysed by beta-glucosidase: KDW99_19510.
Quercetin <=> Isoquercitrin. Isoquercitrin + H2O <=> Quercetin + beta-D-Glucose (R13065, EC 3.2.1.21). Catalysed by beta-glucosidase: KDW99_19510.
4-Coumaryl alcohol <=> p-Hydroxyphenyl lignin (R04007, EC 1.11.1.21). Catalysed by catalase-peroxidase: katG.
Coniferyl alcohol <=> Guaiacyl lignin (R02596, EC 1.11.1.21). Catalysed by catalase-peroxidase: katG.
Sinapyl alcohol <=> Syringyl lignin (R03919, EC 1.11.1.21). Catalysed by catalase-peroxidase: katG.
Itaconate <=> Itaconyl-CoA. ATP + Itaconate + CoA <=> ADP + Orthophosphate + Itaconyl-CoA (R02404, EC 6.2.1.5). Catalysed by succinyl-CoA synthetase alpha subunit: sucD; succinyl-CoA synthetase beta subunit: sucC.
2-Deoxy-5-keto-D-gluconic acid 6-phosphate <=> 2-Deoxy-5-keto-D-gluconic acid. 2-Deoxy-5-keto-D-gluconic acid + ATP <=> 2-Deoxy-5-keto-D-gluconic acid 6-phosphate + ADP (R05661, EC 2.7.1.92). Catalysed by 5-dehydro-2-deoxygluconokinase: iolC (KDW99_13215).
GTP <=> GMP. GTP + H2O <=> GMP + Diphosphate (R00426, EC 3.6.1.9). Catalysed by nucleoside triphosphate diphosphatase: mazG.
GTP <=> Guanosine 3'-diphosphate 5'-triphosphate. ATP + GTP <=> AMP + Guanosine 3'-diphosphate 5'-triphosphate (R00429, EC 2.7.6.5). Catalysed by GTP pyrophosphokinase: relA (KDW99_05355); GTP diphosphokinase / guanosine-3',5'-bis(diphosphate) 3'-diphosphatase: KDW99_19955.
Guanosine 3'-diphosphate 5'-triphosphate <=> Guanosine 3',5'-bis(diphosphate). Guanosine 3'-diphosphate 5'-triphosphate + H2O <=> Guanosine 3',5'-bis(diphosphate) + Orthophosphate (R03409, EC 3.6.1.11, 3.6.1.40). Catalysed by exopolyphosphatase / guanosine-5'-triphosphate,3'-diphosphate pyrophosphatase: ppx (KDW99_18080).
Guanosine 3',5'-bis(diphosphate) <=> GDP. Guanosine 3',5'-bis(diphosphate) + H2O <=> GDP + Diphosphate (R00336, EC 3.1.7.2). Catalysed by GTP diphosphokinase / guanosine-3',5'-bis(diphosphate) 3'-diphosphatase: KDW99_19955.
GDP <=> GTP. GTP + Pyruvate <=> GDP + Phosphoenolpyruvate (R00430, EC 2.7.1.40). Catalysed by pyruvate kinase: pyk.
Guanine <=> GMP. GMP + Diphosphate <=> Guanine + 5-Phospho-alpha-D-ribose 1-diphosphate (R01229, EC 2.4.2.22). Catalysed by xanthine phosphoribosyltransferase: gpt (KDW99_03405).
Xanthine <=> Xanthosine 5'-phosphate. Xanthosine 5'-phosphate + Diphosphate <=> Xanthine + 5-Phospho-alpha-D-ribose 1-diphosphate (R02142, EC 2.4.2.22). Catalysed by xanthine phosphoribosyltransferase: gpt.
Xanthosine 5'-phosphate <=> Xanthosine. Xanthosine 5'-phosphate + H2O <=> Xanthosine + Orthophosphate (R02719, EC 3.1.3.5). Catalysed by 5'/3'-nucleotidase: surE; 5'-nucleotidase / UDP-sugar diphosphatase: KDW99_19805.
Xanthosine <=> Xanthine. Xanthosine + Orthophosphate <=> Xanthine + alpha-D-Ribose 1-phosphate (R02297, EC 2.4.2.1). Catalysed by purine/pyrimidine-nucleoside phosphorylase: KDW99_12725.
dGTP <=> dGMP. dGTP + H2O <=> dGMP + Diphosphate (R01855, EC 3.6.1.-). Catalysed by XTP/dITP diphosphohydrolase: rdgB (KDW99_19710).
Deoxyguanosine <=> dGMP. dGMP + H2O <=> Deoxyguanosine + Orthophosphate (R01968, EC 3.1.3.5). Catalysed by 5'/3'-nucleotidase: surE; 5'-nucleotidase / UDP-sugar diphosphatase: KDW99_19805.
Dihydrofolate <=> Folate. Dihydrofolate + NAD+ <=> Folate + NADH + H+ (R02235, EC 1.5.1.3). Catalysed by dihydrofolate reductase: folA; dihydrofolate reductase (trimethoprim resistance protein): dfrA.
Folate <=> Tetrahydrofolate. Tetrahydrofolate + 2 NAD+ <=> Folate + 2 NADH + 2 H+ (R00937, EC 1.5.1.3). Catalysed by dihydrofolate reductase: folA; dihydrofolate reductase (trimethoprim resistance protein): dfrA.
Tetrahydrofolate <=> 10-Formyltetrahydrofolate. 10-Formyltetrahydrofolate + H2O <=> Formate + Tetrahydrofolate (R00944, EC 3.5.1.10). Catalysed by formyltetrahydrofolate deformylase: purU (KDW99_07605), purU (KDW99_12525).
Tetrahydrofolate <=> 10-Formyltetrahydrofolate. L-Methionyl-tRNA + 10-Formyltetrahydrofolate <=> Tetrahydrofolate + N-Formylmethionyl-tRNA (R03940, EC 2.1.2.9). Catalysed by methionyl-tRNA formyltransferase: fmt (KDW99_00110).
Tetrahydrofolate <=> 5,10-Methenyltetrahydrofolate. 5'-Phosphoribosylglycinamide + 5,10-Methenyltetrahydrofolate + H2O <=> 5'-Phosphoribosyl-N-formylglycinamide + Tetrahydrofolate (R04326, EC 2.1.2.2). Catalysed by phosphoribosylglycinamide formyltransferase 1: purN.
Folate <=> Tetrahydrofolate. Tetrahydrofolate + 2 NADP+ <=> Folate + 2 NADPH + 2 H+ (R00940, EC 1.5.1.3). Catalysed by dihydrofolate reductase: folA; dihydrofolate reductase (trimethoprim resistance protein): dfrA.
Dihydrofolate <=> Folate. Dihydrofolate + NADP+ <=> Folate + NADPH + H+ (R02236, EC 1.5.1.3). Catalysed by dihydrofolate reductase: folA; dihydrofolate reductase (trimethoprim resistance protein): dfrA.
Thiosulfate <=> Sulfite. Thiosulfate + Cyanide ion <=> Sulfite + Thiocyanate (R01931, EC 2.8.1.1). Catalysed by thiosulfate sulfurtransferase: glpE (KDW99_16385).
AMP <=> Adenine. AMP + H2O <=> Adenine + D-Ribose 5-phosphate (R00182, EC 3.2.2.4). Catalysed by pyrimidine/purine-5'-nucleotide nucleosidase: KDW99_03640.
Adenosine <=> Adenine. Adenosine + Orthophosphate <=> Adenine + alpha-D-Ribose 1-phosphate (R01561, EC 2.4.2.1). Catalysed by purine-nucleoside/S-methyl-5'-thioadenosine phosphorylase / adenosine deaminase: pgeF; purine/pyrimidine-nucleoside phosphorylase: KDW99_12725.
ATP <=> AMP. ATP + H2O <=> AMP + Diphosphate (R00087, EC 3.6.1.9). Catalysed by nucleoside triphosphate diphosphatase: mazG.
dATP <=> dADP. dATP + Pyruvate <=> dADP + Phosphoenolpyruvate (R01138, EC 2.7.1.40). Catalysed by pyruvate kinase: pyk.
dADP <=> dAMP. ATP + dAMP <=> ADP + dADP (R01547, EC 2.7.4.3). Catalysed by adenylate kinase: adk.
dAMP <=> Deoxyadenosine. dAMP + H2O <=> Deoxyadenosine + Orthophosphate (R02088, EC 3.1.3.5). Catalysed by 5'/3'-nucleotidase: surE; 5'-nucleotidase / UDP-sugar diphosphatase: KDW99_19805.
Cob(I)yrinate a,c diamide <=> Adenosyl cobyrinate a,c diamide. Cob(I)yrinate a,c diamide + ATP <=> Adenosyl cobyrinate a,c diamide + Triphosphate (R05220, EC 2.5.1.17). Catalysed by cob(I)alamin adenosyltransferase: cobO.
Dimethylallyl diphosphate <=> tRNA containing 6-isopentenyladenosine. Dimethylallyl diphosphate + tRNA adenine <=> Diphosphate + tRNA containing 6-isopentenyladenosine (R01122, EC 2.5.1.75). Catalysed by tRNA dimethylallyltransferase: miaA (KDW99_12030).
3-Methyl-2-oxobutanoic acid <=> L-Valine. L-Valine + Pyruvate <=> 3-Methyl-2-oxobutanoic acid + L-Alanine (R01215, EC 2.6.1.66). Catalysed by alanine-synthesizing transaminase: KDW99_10430.
alpha-D-Glucose <=> D-Fructose (R00878, EC 5.3.1.5). Catalysed by xylose isomerase: xylA (KDW99_08265).
D-Fructose 1-phosphate <=> Glycerone phosphate. D-Fructose 1-phosphate <=> Glycerone phosphate + D-Glyceraldehyde (R02568, EC 4.1.2.13). Catalysed by fructose-bisphosphate aldolase, class II: fba.
alpha-D-Glucose <=> beta-D-Glucose (R01602, EC 5.1.3.3). Catalysed by aldose 1-epimerase: KDW99_12435.
beta-D-Glucose <=> beta-D-Glucose 6-phosphate. ATP + beta-D-Glucose <=> ADP + beta-D-Glucose 6-phosphate (R01600, EC 2.7.1.2). Catalysed by glucokinase: glk.
CTP <=> CMP. CTP + H2O <=> CMP + Diphosphate (R00515, EC 3.6.1.9, 3.6.1.-). Catalysed by nucleoside triphosphate diphosphatase: mazG; nucleoside triphosphate pyrophosphatase: maf (KDW99_09140).
CMP <=> Cytosine. CMP + H2O <=> Cytosine + D-Ribose 5-phosphate (R00510, EC 3.2.2.10). Catalysed by pyrimidine/purine-5'-nucleotide nucleosidase: KDW99_03640.
CMP <=> Cytidine. CMP + H2O <=> Cytidine + Orthophosphate (R00511, EC 3.1.3.5, 3.1.3.-). Catalysed by 5'/3'-nucleotidase: surE; pyrimidine 5'-nucleotidase: yjjG (KDW99_10275); 5'-nucleotidase / UDP-sugar diphosphatase: KDW99_19805.
Cytidine <=> Uridine. Cytidine + H2O <=> Uridine + Ammonia (R01878, EC 3.5.4.5). Catalysed by cytidine deaminase: KDW99_02755.
Uracil <=> Cytosine. Cytosine + H2O <=> Uracil + Ammonia (R00974, EC 3.5.4.1). Catalysed by cytosine/creatinine deaminase: KDW99_08170, codA (KDW99_13270).
Uracil <=> Pseudouridine 5'-phosphate. Uracil + D-Ribose 5-phosphate <=> Pseudouridine 5'-phosphate + H2O (R01055, EC 4.2.1.70). Catalysed by pseudouridylate synthase: KDW99_18465.
Cytidine <=> Cytosine. Cytidine + Orthophosphate <=> Cytosine + alpha-D-Ribose 1-phosphate (R02296, EC 2.4.2.2). Catalysed by purine/pyrimidine-nucleoside phosphorylase: KDW99_12725.
CDP <=> CMP. ATP + CMP <=> ADP + CDP (R00512, EC 2.7.4.25). Catalysed by CMP/dCMP kinase: cmk (KDW99_07055).
dCTP <=> dUTP. dCTP + H2O <=> dUTP + Ammonia (R02325, EC 3.5.4.13). Catalysed by dCTP deaminase: dcd (KDW99_13720).
dUDP <=> dUMP. ATP + dUMP <=> ADP + dUDP (R02098, EC 2.7.4.9). Catalysed by dTMP kinase: KDW99_10350.
Chitobiose <=> N-Acetyl-D-glucosamine. Chitobiose + H2O <=> 2 N-Acetyl-D-glucosamine (R00022, EC 3.2.1.52). Catalysed by beta-N-acetylhexosaminidase: KDW99_13080.
Uroporphyrinogen I <=> Coproporphyrinogen I. Uroporphyrinogen I <=> Coproporphyrinogen I + 4 CO2 (R04972, EC 4.1.1.37). Catalysed by uroporphyrinogen decarboxylase: hemE.
Heme <=> Heme O. Heme + H2O + trans,trans-Farnesyl diphosphate <=> Heme O + Diphosphate (R07411, EC 2.5.1.141). Catalysed by heme o synthase: cyoE (KDW99_00405).
alpha-D-Ribose 1-phosphate <=> D-Ribose 5-phosphate (R01057, EC 5.4.2.2). Catalysed by phosphoglucomutase: pgm.
UMP <=> UTP. UTP + H2O <=> UMP + Diphosphate (R00662, EC 3.6.1.9, 3.6.1.-). Catalysed by nucleoside triphosphate diphosphatase: mazG; nucleoside triphosphate pyrophosphatase: maf; UTP pyrophosphatase: KDW99_00900.
UMP <=> Uridine. UMP + H2O <=> Uridine + Orthophosphate (R00963, EC 3.1.3.5, 3.1.3.-). Catalysed by 5'/3'-nucleotidase: surE; pyrimidine 5'-nucleotidase: yjjG; 5'-nucleotidase / UDP-sugar diphosphatase: KDW99_19805.
UMP <=> Uracil. UMP + Diphosphate <=> Uracil + 5-Phospho-alpha-D-ribose 1-diphosphate (R00966, EC 2.4.2.9). Catalysed by uracil phosphoribosyltransferase: upp (KDW99_15800); pyrimidine operon attenuation protein / uracil phosphoribosyltransferase: pyrR (KDW99_02535).
UMP <=> Uracil. UMP + H2O <=> Uracil + D-Ribose 5-phosphate (R12955, EC 3.2.2.10). Catalysed by pyrimidine/purine-5'-nucleotide nucleosidase: KDW99_03640.
Riboflavin <=> FMN. FMN + H2O <=> Riboflavin + Orthophosphate (R00548, EC 3.1.3.2). Catalysed by acid phosphatase (class B): aphA (KDW99_17390).
Thiamin diphosphate <=> Thiamin monophosphate. Thiamin diphosphate + H2O <=> Thiamin monophosphate + Orthophosphate (R00615, EC 3.6.1.-). Catalysed by ribosome biogenesis GTPase / thiamine phosphate phosphatase: rsgA.
Thiamin diphosphate <=> Thiamin triphosphate. Thiamin diphosphate + ADP <=> Thiamin triphosphate + AMP (R11319, EC 2.7.4.3). Catalysed by adenylate kinase: adk.
myo-Inositol <=> 2,4,6/3,5-Pentahydroxycyclohexanone. myo-Inositol + NAD+ <=> 2,4,6/3,5-Pentahydroxycyclohexanone + NADH + H+ (R01183, EC 1.1.1.18). Catalysed by myo-inositol 2-dehydrogenase / D-chiro-inositol 1-dehydrogenase: iolG (KDW99_13190).
2,4,6/3,5-Pentahydroxycyclohexanone <=> 3D-3,5/4-Trihydroxycyclohexane-1,2-dione. 2,4,6/3,5-Pentahydroxycyclohexanone <=> 3D-3,5/4-Trihydroxycyclohexane-1,2-dione + H2O (R02782, EC 4.2.1.44). Catalysed by inosose dehydratase: iolE (KDW99_13205).
3,4-Dihydroxybenzoate <=> 4-Carboxy-2-hydroxymuconate semialdehyde. 3,4-Dihydroxybenzoate + Oxygen <=> 4-Carboxy-2-hydroxymuconate semialdehyde (R01632, EC 1.13.11.8). Catalysed by protocatechuate 4,5-dioxygenase, alpha chain: KDW99_17800, KDW99_17845; protocatechuate 4,5-dioxygenase, beta chain: KDW99_17795, KDW99_17840.
4-Hydroxybenzoate <=> 3,4-Dihydroxybenzoate. 4-Hydroxybenzoate + Oxygen + NADPH + H+ <=> 3,4-Dihydroxybenzoate + NADP+ + H2O (R01298, EC 1.14.13.2). Catalysed by p-hydroxybenzoate 3-monooxygenase: pobA (KDW99_17630).
2-Polyprenyl-6-methoxy-1,4-benzoquinone <=> 2-Polyprenyl-3-methyl-6-methoxy-1,4-benzoquinone. 2-Polyprenyl-6-methoxy-1,4-benzoquinone + S-Adenosyl-L-methionine <=> 2-Polyprenyl-3-methyl-6-methoxy-1,4-benzoquinone + S-Adenosyl-L-homocysteine (R08774). Catalysed by demethylmenaquinone methyltransferase / 2-methoxy-6-polyprenyl-1,4-benzoquinol methylase: ubiE.
2-Polyprenyl-3-methyl-6-methoxy-1,4-benzoquinone <=> 2-Polyprenyl-3-methyl-5-hydroxy-6-methoxy-1,4-benzoquinone. 2-Polyprenyl-3-methyl-6-methoxy-1,4-benzoquinone + Reduced acceptor + Oxygen <=> 2-Polyprenyl-3-methyl-5-hydroxy-6-methoxy-1,4-benzoquinone + Acceptor + H2O (R08775, EC 1.14.13.-). Catalysed by 3-demethoxyubiquinol 3-hydroxylase: coq7.
Links Ubiquinol and Ubiquinone. 2 Ubiquinol + Oxygen + 4 H+ <=> 2 Ubiquinone + 2 H2O + 4 H+ (R11325, EC 7.1.1.7). Catalysed by cytochrome bd ubiquinol oxidase subunit II: cydB (KDW99_06565), cydB (KDW99_19025).
Links Ubiquinol and Ubiquinone. 2 Ubiquinol + Oxygen + 8 H+ <=> 2 Ubiquinone + 2 H2O + 8 H+ (R11335, EC 7.1.1.3). Catalysed by cytochrome o ubiquinol oxidase subunit II: cyoA (KDW99_00385); cytochrome o ubiquinol oxidase subunit I: cyoB (KDW99_00390).
Carboxynorspermidine <=> Norspermidine. Carboxynorspermidine <=> Norspermidine + CO2 (R09082, EC 4.1.1.96). Catalysed by carboxynorspermidine decarboxylase: nspC (KDW99_06010).
UDP-N-acetylmuramoyl-L-alanyl-D-glutamyl-6-carboxy-L-lysyl-D-alanyl-D-alanine <=> Undecaprenyl-diphospho-N-acetylmuramoyl-L-alanyl-D-glutamyl-meso-2,6-diaminopimeloyl-D-alanyl-D-alanine. UDP-N-acetylmuramoyl-L-alanyl-D-glutamyl-6-carboxy-L-lysyl-D-alanyl-D-alanine + di-trans,poly-cis-Undecaprenyl phosphate <=> UMP + Undecaprenyl-diphospho-N-acetylmuramoyl-L-alanyl-D-glutamyl-meso-2,6-diaminopimeloyl-D-alanyl-D-alanine (R05630, EC 2.7.8.13). Catalysed by phospho-N-acetylmuramoyl-pentapeptide-transferase: mraY (KDW99_11945).
Undecaprenyl-diphospho-N-acetylmuramoyl-L-alanyl-D-glutamyl-meso-2,6-diaminopimeloyl-D-alanyl-D-alanine <=> Undecaprenyl-diphospho-N-acetylmuramoyl-(N-acetylglucosamine)-L-alanyl-D-glutamyl-meso-2,6-diaminopimeloyl-D-alanyl-D-alanine. Undecaprenyl-diphospho-N-acetylmuramoyl-L-alanyl-D-glutamyl-meso-2,6-diaminopimeloyl-D-alanyl-D-alanine + UDP-N-acetyl-alpha-D-glucosamine <=> Undecaprenyl-diphospho-N-acetylmuramoyl-(N-acetylglucosamine)-L-alanyl-D-glutamyl-meso-2,6-diaminopimeloyl-D-alanyl-D-alanine + UDP (R05032, EC 2.4.1.227). Catalysed by UDP-N-acetylglucosamine--N-acetylmuramyl-(pentapeptide) pyrophosphoryl-undecaprenol N-acetylglucosamine transferase: murG (KDW99_11930).
UDP-glucose <=> D-Glucose 1-phosphate. UDP-glucose + H2O <=> UMP + D-Glucose 1-phosphate (R00287, EC 3.6.1.9). Catalysed by nucleoside triphosphate diphosphatase: mazG.

Name of this pathway: Metabolic pathways - Marinomonas rhizomae
KEGG pathway mrhi01100
